Pentose and glucuronate interconversions in Ruminococcus sp. 5
Subsystem of Ruminococcus_sp_5_1_39BFAA (ChildrenGutMicrobialGEMs), a genome-scale metabolic model of Ruminococcus sp. 5. It holds 8 reactions.

- ATP + D-Lyxulose <-> ADP + D-Xylulose5-phosphate in the cytosol. ATP:D-xylulose 5-phosphotransferase (EC 2.7.1.17), no gene assigned.
- L-ribulose-5-phosphate <-> D-Xylulose5-phosphate in the cytosol. L-ribulose-5-phosphate 4-epimerase (EC 5.1.3.4), no gene assigned.
- ATP + D-Ribulose <-> ADP + D-Ribulose5-phosphate in the cytosol. ATP:D-ribulose 5-phosphotransferase (EC 2.7.1.16), no gene assigned.
- ATP + L-Lyxulose <-> ADP + L-Xylulose 1-phosphate in the cytosol. ATP:L-rhamnulose 1-phosphotransferase (EC 2.7.1.5), no gene assigned.
- NAD + D-Mannonate <-> H+ + NADH + D-Fructuronate in the cytosol. D-Mannonate:NAD+ 5-oxidoreductase (EC 1.1.1.57), no gene assigned.
- NADP + L-Lyxitol <-> H+ + NADPH + L-Arabinose in the cytosol. L-Arabitol:NADP+ 1-oxidoreductase (EC 1.1.1.21), no gene assigned.
- L-Arabinose <-> L-Ribulose in the cytosol. L-Arabinose ketol-isomerase (EC 5.3.1.4), no gene assigned.
- ATP + L-Ribulose <-> ADP + L-ribulose-5-phosphate in the cytosol. ATP:L-ribulose 5-phosphotransferase (EC 2.7.1.16), no gene assigned.